1950876.0 (lanl/friendlyNets): Reactions with no subsystem (part 2 of 2)
Organism: Clostridiales bacterium UBA4224
211 reactions and 106 genes.

reaction | equation | compartment | EC | gene rule | PMID
anteisoheptadecanoyl-UDP-glucosyltransferase (diglucosyl) | UDP-glucose + Monoglucosyl-1,2 dianteisoheptadecanoylglycerol <=> Diglucosyl-1,2 dianteisoheptadecanoylglycerol + UDP | cytosol | - | MCX7951012.1 | -
palmitoyl-lipoteichoic acid synthesis (n=24), linked, N-acetylglucosamine substituted | Palmitoyllipoteichoic acid (n=24), linked, unsubstituted + 24 UDP-N-acetylglucosamine <=> Palmitoyllipoteichoic acid (n=24), linked, N-acetyl-D-glucosamine + 24 UDP | cytosol | 2.7.8.- | MCX7951456.1 | -
methionyl aminopeptidase | gly-pro-L + H2O => L-Proline + Glycine | cytosol | - | MCX7950745.1 or MCX7950745.1 or MCX7950347.1 or MCX7951162.1 | -
lactate oxidation | L-Lactate + Ubiquinone-8 => Ubiquinol-8 + Pyruvate | cytosol | 1.1.2.3 | MCX7951975.1 | -
UTP:pyruvate 2-O-phosphotransferase | UTP + Pyruvate => UDP + Phosphoenolpyruvate + H+ | cytosol | 2.7.1.40 | MCX7950940.1 | -
pyruvate ferredoxin oxidoreductase | Reducedferredoxin + CO2 + Acetyl-CoA + H+ <=> Oxidizedferredoxin + CoA + Pyruvate | cytosol | 1.2.7.1 | MCX7951378.1 or MCX7951377.1 or MCX7951379.1 or MCX7950755.1 | -
CTP:pyruvate 2-O-phosphotransferase | Pyruvate + CTP => Phosphoenolpyruvate + H+ + CDP | cytosol | 2.7.1.40 | MCX7950940.1 | -
3-(indol-3-yl)pyruvate:ferredoxin oxidoreductase (decarboxylating,CoA-indole-acetylating) | Indolepyruvate + CoA + Oxidizedferredoxin <=> S-2-(Indol-3-yl)acetyl-CoA + CO2 + Reducedferredoxin | cytosol | 1.2.7.8 | MCX7950751.1 or MCX7950750.1 | -
isopentadecanoyl-Diacylglycerol kinase | 1,2-Diisopentadecanoyl-sn-glycerol + ATP <=> 1,2-diisopentadecanoyl-sn-glycerol 3-phosphate + ADP | cytosol | 2.7.1.107 | MCX7950450.1 | -
anteisopentadecanoyl-lipoteichoic acid synthesis (n=24), linked, N-acetylglucosamine substituted | Anteisopentadecanoyllipoteichoic acid (n=24), linked, unsubstituted + 24 UDP-N-acetylglucosamine <=> Anteisopentadecanoyllipoteichoic acid (n=24), linked, N-acetyl-D-glucosamine + 24 UDP | cytosol | 2.7.8.- | MCX7951456.1 | -
diacylglycerol kinase (n-C18:1) | 1,2-Diacyl-sn-glycerol dioctadec-11-enoyl + ATP <=> 1,2-dioctadec-11-enoyl-sn-glycerol 3-phosphate + ADP | cytosol | 2.7.1.107 | MCX7950450.1 | -
diacylglycerol kinase (n-C16:0) | 1,2-Diacyl-sn-glycerol dihexadecanoyl + ATP => 1,2-dihexadecanoyl-sn-glycerol 3-phosphate + ADP | cytosol | 2.7.1.107 | MCX7950450.1 | -
Undecaprenyl-diphospho-N-acetylmuramoyl-(N-acetylglucosamine)- | Undecaprenyl-diphospho-N-acetylmuramoyl-(N-acetylglucosamine)-L-alanyl-D-glutamyl-L-lysyl-D-alanyl-D-alanine + ATP + NH3 => Undecaprenyl-diphospho-N-acetylmuramoyl-(N-acetylglucosamine)-L-alanyl-D-glutaminyl-L-lysyl-D-alanyl-D-alanine + ADP + Phosphate + H+ | cytosol | 6.3.1.2 | MCX7951268.1 | -
isohexadecanoyl-phosphatidylserine decarboxylase | Diisohexadecanoylphosphatidylserine + 2 H+ => Diisohexadecanoylphosphatidylethanolamine + CO2 | cytosol | 4.1.1.65 | MCX7950896.1 | -
Isomaltose 6-alpha-D-glucanohydrolase | Brachiose + H2O => 2 D-Glucose | cytosol | 3.2.1.10 | MCX7950494.1 | -
RNA transcription | => RNA transcription | cytosol | - | MCX7951227.1 and MCX7950874.1 and MCX7950928.1 and MCX7951803.1 | -
isotetradecanoyl-UDP-glucosyltransferase (monoglucosyl) | 1,2-Diisotetradecanoyl-sn-glycerol + UDP-glucose <=> Monoglucosyl-1,2 diisotetradecanoylglycerol + UDP | cytosol | - | MCX7951012.1 | -
isotetradecanoyl-UDP-glucosyltransferase (diglucosyl) | UDP-glucose + Monoglucosyl-1,2 diisotetradecanoylglycerol <=> Diglucosyl-1,2 diisotetradecanoylglycerol + UDP | cytosol | - | MCX7951012.1 | -
murein D,D-carboxypeptidase (murein5p4p) (periplasm) | two linked disacharide pentapeptide and tetrapeptide murein units (uncrosslinked, middle of chain) + H2O <=> D-Alanine + two linked disacharide tetrapeptide murein units (uncrosslinked, middle of chain) | cytosol | 3.4.16.4 | MCX7951961.1 or MCX7951372.1 or MCX7950704.1 | -
UDP-N-acetylmuramoyl-L-alanyl-D-gamma-glutamyl-meso-2,6-diaminopimelate-D-alanine L,D-carboxypeptidase | UDP-N-acetylmuramoyl-L-alanyl-D-gamma-glutamyl-meso-2,6-diaminopimelate-D-alanine + H2O <=> UDP-N-acetylmuramoyl-L-alanyl-D-gamma-glutamyl-meso-2-6-diaminopimelate + D-Alanine | cytosol | - | MCX7951044.1 or MCX7950385.1 | -
murein D,D-carboxypeptidase (murein5px4p) (periplasm) | two disacharide linked murein units, pentapeptide crosslinked tetrapeptide (A2pm->D-ala) (middle of chain) + H2O <=> D-Alanine + two disacharide linked murein units, tetrapeptide corsslinked tetrapeptide (A2pm->D-ala) (middle of chain) | cytosol | 3.4.16.4 | MCX7951961.1 or MCX7951372.1 or MCX7950704.1 | -
D-alanine-poly(phosphoribitol) ligase | 45 ATP + 45 D-Alanine + Prenol-45n teichoic acid => Prenol-45n teichoic acid-alanine substituted + 45 PPi + 45 AMP + 90 H+ | cytosol | 6.1.1.13 | - | -
stearoyl-lipoteichoic acid synthesis (n=24), unlinked, D-alanine substituted | 24 ATP + 24 D-Alanine + Stearoyllipoteichoic acid (n=24), linked, unsubstituted => 24 PPi + 24 AMP + 48 H+ + Stearoyllipoteichoic acid (n=24), linked, D-alanine substituted | cytosol | - | - | -
murein D,D-endopeptidase (murein4px4p) (periplasm) | two disacharide linked murein units, tetrapeptide corsslinked tetrapeptide (A2pm->D-ala) (middle of chain) + H2O <=> two linked disacharide tetrapeptide murein units (uncrosslinked, middle of chain) | cytosol | - | MCX7951961.1 or MCX7951372.1 or MCX7950704.1 | -
aminopeptidase | Ala-Leu + H2O => L-Alanine + L-Leucine | cytosol | 3.4.13.18 | MCX7950745.1 or MCX7950745.1 or MCX7950347.1 or MCX7951162.1 | -
Phosphatidylserine decarboxylase (n-C12:0) | phosphatidylserine didodecanoyl + 2 H+ => phosphatidylethanolamine didodecanoyl + CO2 | cytosol | 4.1.1.65 | MCX7950896.1 | -
Protein biosynthesis | => Protein biosynthesis | cytosol | - | MCX7951699.1 or (MCX7951029.1 and MCX7950661.1 and MCX7951935.1 and MCX7951532.1 and MCX7951362.1 and MCX7950443.1 and MCX7950608.1 and MCX7950611.1 and MCX7951383.1 and (MCX7951030.1 or MCX7950516.1) and MCX7950871.1 and MCX7950609.1 and MCX7951102.1 and MCX7951731.1 and MCX7950365.1 and MCX7950743.1 and MCX7951101.1 and MCX7951228.1 and MCX7951939.1 and MCX7951103.1 and MCX7951766.1 and MCX7950885.1 and MCX7951370.1 and MCX7951657.1 and MCX7951129.1 and MCX7950881.1 and MCX7950603.1 and MCX7951795.1 and MCX7951531.1 and MCX7951593.1 and MCX7951854.1 and MCX7950604.1 and MCX7951714.1 and MCX7951361.1) | -
anteisopentadecanoyl-phosphatidylserine decarboxylase | Dianteisopentadecanoylphosphatidylserine + 2 H+ => Dianteisopentadecanoylphosphatidylethanolamine + CO2 | cytosol | 4.1.1.65 | MCX7950896.1 | -
stearoyl-UDP-glucosyltransferase (monoglucosyl) | 1,2-Diacyl-sn-glycerol dioctadecanoyl + UDP-glucose <=> Monoglucosyl-1,2 distearoylglycerol + UDP | cytosol | - | MCX7951012.1 | -
stearoyl-UDP-glucosyltransferase (diglucosyl) | UDP-glucose + Monoglucosyl-1,2 distearoylglycerol <=> Diglucosyl-1,2 distearoylglycerol + UDP | cytosol | - | MCX7951012.1 | -
stearoyl-lipoteichoic acid synthesis (n=24), linked, unsubstituted | 24 CDPglycerol + Diglucosyl-1,2 distearoylglycerol => 24 CMP + 24 H+ + Stearoyllipoteichoic acid (n=24), linked, unsubstituted | cytosol | 2.7.8.12 | - | -
stearoyl-lipoteichoic acid synthesis (n=24), linked, N-acetylglucosamine substituted | Stearoyllipoteichoic acid (n=24), linked, unsubstituted + 24 UDP-N-acetylglucosamine <=> Stearoyllipoteichoic acid (n=24), linked, N-acetyl-D-glucosamine + 24 UDP | cytosol | 2.7.8.- | MCX7951456.1 | -
stearoyl-lipoteichoic acid synthesis (n=24), linked, glucose substituted | 24 UDP-glucose + Stearoyllipoteichoic acid (n=24), linked, unsubstituted => 24 UDP + Stearoyllipoteichoic acid (n=24), linked, glucose substituted | cytosol | 2.4.1.52 | - | -
Phosphatidylserine decarboxylase (n-C16:1) | phosphatidylserine dihexadec-9-enoyl + 2 H+ => phosphatidylethanolamine dihexadec-9enoyl + CO2 | cytosol | 4.1.1.65 | MCX7950896.1 | -
N-Acetyl-D-glucosamine(anhydrous)N-Acetylmuramyl-tripeptide amidase | N-Acetyl-D-glucosamine(anhydrous)N-Acetylmuramyl-tripeptide + H2O <=> L-alanine-D-glutamate-meso-2,6-diaminoheptanedioate + N-Acetyl-D-glucosamine(anhydrous)N-Acetylmuramic acid | cytosol | - | MCX7951384.1 or MCX7950395.1 or MCX7951970.1 or MCX7950422.1 or MCX7951002.1 or MCX7951770.1 | -
anhydrous-N-Acetylmuramyl-tripeptide amidase | 1,6-anhydrous-N-Acetylmuramyl-tripeptide + H2O <=> L-alanine-D-glutamate-meso-2,6-diaminoheptanedioate + 1,6-anhydrous-N-Acetylmuramate | cytosol | - | MCX7951384.1 or MCX7950395.1 or MCX7951970.1 or MCX7950422.1 or MCX7951002.1 or MCX7951770.1 | -
1,6-anhydrous-N-Acetylmuramate kinase | 1,6-anhydrous-N-Acetylmuramate + H2O + ATP => MurNAc 6-phosphate + ADP | cytosol | - | MCX7950396.1 | -
anhydrous-N-Acetylmuramyl-tetrapeptide amidase | 1,6-anhydrous-N-Acetylmuramyl-tetrapeptide + H2O <=> L-alanine-D-glutamate-meso-2,6-diaminoheptanedioate-D-alanine + 1,6-anhydrous-N-Acetylmuramate | cytosol | - | MCX7951384.1 or MCX7950395.1 or MCX7951970.1 or MCX7950422.1 or MCX7951002.1 or MCX7951770.1 | -
N-Acetyl-D-glucosamine(anhydrous)N-Acetylmuramyl-tetrapeptide amidase | N-Acetyl-D-glucosamine(anhydrous)N-Acetylmuramyl-tetrapeptide + H2O <=> L-alanine-D-glutamate-meso-2,6-diaminoheptanedioate-D-alanine + N-Acetyl-D-glucosamine(anhydrous)N-Acetylmuramic acid | cytosol | - | MCX7951384.1 or MCX7950395.1 or MCX7951970.1 or MCX7950422.1 or MCX7951002.1 or MCX7951770.1 | -
isohexadecanoyl-Diacylglycerol kinase | 1,2-Diisohexadecanoyl-sn-glycerol + ATP => 1,2-diisohexadecanoyl-sn-glycerol 3-phosphate + ADP | cytosol | 2.7.1.107 | MCX7950450.1 | -
Lysophospholipase L2 (2-acylglycerophosphoglycerol, n-C14:1) | 2-Acyl-sn-glycero-3-phosphoglycerol tetradec-7-enoyl + H2O => H+ + Glycerophosphoglycerol + tetradecenoate | cytosol | 3.1.1.5 | MCX7951411.1 | -
diacylglycerol kinase (n-C18:0) | ATP + 1,2-Diacyl-sn-glycerol dioctadecanoyl => 1,2-dioctadecanoyl-sn-glycerol 3-phosphate + ADP | cytosol | 2.7.1.107 | MCX7950450.1 | -
CDP-diacylglycerol synthetase (n-C18:0) | CTP + 1,2-dioctadecanoyl-sn-glycerol 3-phosphate => PPi + H+ + CDP-1,2-dioctadecanoylglycerol | cytosol | 2.7.7.41 | - | -
Phosphatidylserine syntase (n-C18:0) | L-Serine + CDP-1,2-dioctadecanoylglycerol => CMP + 2 H+ + phosphatidylserine dioctadecanoyl | cytosol | 2.7.8.8 | - | -
Phosphatidylserine decarboxylase (n-C18:0) | phosphatidylserine dioctadecanoyl + 2 H+ => phosphatidylethanolamine dioctadecanoyl + CO2 | cytosol | 4.1.1.65 | MCX7950896.1 | -
Maltodextrin glucosidase (dextrin) | Dextrin + 5 H2O => 6 D-Glucose | cytosol | - | MCX7950494.1 | -
3-Phospho-D-glyceroyl phosphate phosphohydrolase | H2O + 1,3-Bisphospho-D-glycerate => 3-Phosphoglycerate + Phosphate + H+ | cytosol | 3.6.1.7 | MCX7951973.1 or MCX7950771.1 | -
isopentadecanoyl-phosphatidylserine decarboxylase | Diisopentadecanoylphosphatidylserine + 2 H+ => Diisopentadecanoylphosphatidylethanolamine + CO2 | cytosol | 4.1.1.65 | MCX7950896.1 | -
ATP:D-fructose 6-phosphotransferase | D-Fructose + ATP => ADP + H+ + D-fructose-6-phosphate | cytosol | 2.7.1.1, 2.7.1.4 | MCX7951877.1 | -
D-mannose-6-phosphate aldose-ketose-isomerase | D-mannose-6-phosphate <=> D-fructose-6-phosphate | cytosol | 5.3.1.8 | MCX7951033.1 | -
D-glucose-6-phosphate aldose-ketose-isomerase | D-glucose-6-phosphate <=> D-fructose-6-phosphate | cytosol | 5.3.1.9 | MCX7950460.1 | -
Arbutin 6-phosphate glucohydrolase | H2O + Arbutin-6P <=> D-glucose-6-phosphate + Quinol | cytosol | 3.2.1.86 | MCX7950452.1 or MCX7950401.1 | -
isoheptadecanoyl-UDP-glucosyltransferase (monoglucosyl) | 1,2-Diisoheptadecanoyl-sn-glycerol + UDP-glucose <=> Monoglucosyl-1,2 diisoheptadecanoylglycerol + UDP | cytosol | - | MCX7951012.1 | -
isoheptadecanoyl-UDP-glucosyltransferase (diglucosyl) | UDP-glucose + Monoglucosyl-1,2 diisoheptadecanoylglycerol <=> Diglucosyl-1,2 diisoheptadecanoylglycerol + UDP | cytosol | - | MCX7951012.1 | -
1-octadec-7-enoyl-sn-glycerol 3-phosphate O-acyltransferase (n-C18:1) | Octadecenoyl-ACP + H+ + 1-octadec-11-enoyl-sn-glycerol 3-phosphate => ACP + 1,2-dioctadec-11-enoyl-sn-glycerol 3-phosphate | cytosol | 2.3.1.51 | MCX7951979.1 | -
6-phospho-beta-glucosidase | H2O + Salicin-6P => D-glucose-6-phosphate + Saligenin | cytosol | - | MCX7950452.1 or MCX7950401.1 | -
isoheptadecanoyl-Diacylglycerol kinase | ATP + 1,2-Diisoheptadecanoyl-sn-glycerol <=> 1,2-diisoheptadecanoyl-sn-glycerol 3-phosphate + ADP | cytosol | 2.7.1.107 | MCX7950450.1 | -
Phosphatidylserine decarboxylase (n-C16:0) | phosphatidylserine dihexadecanoyl + 2 H+ => phosphatidylethanolamine dihexadecanoyl + CO2 | cytosol | 4.1.1.65 | MCX7950896.1 | -
isopentadecanoyl-lipoteichoic acid synthesis (n=24), linked, N-acetylglucosamine substituted | Isopentadecanoyllipoteichoic acid (n=24), linked, unsubstituted + 24 UDP-N-acetylglucosamine <=> Isopentadecanoyllipoteichoic acid (n=24), linked, N-acetyl-D-glucosamine + 24 UDP | cytosol | 2.7.8.- | MCX7951456.1 | -
anteisopentadecanoyl-Diacylglycerol kinase | ATP + 1,2-Dianteisopentadecanoyl-sn-glycerol <=> 1,2-dianteisopentadecanoyl-sn-glycerol 3-phosphate + ADP | cytosol | 2.7.1.107 | MCX7950450.1 | -
Lysophospholipase L2 (2-acylglycerophosphoethanolamine, n-C14:1) | 2-Acyl-sn-glycero-3-phosphoethanolamine tetradec-7-enoyl + H2O => H+ + Glycerophosphoethanolamine + tetradecenoate | cytosol | 3.1.1.5 | MCX7951411.1 | -
isotetradecanoyl-phosphatidylserine decarboxylase | Diisotetradecanoylphosphatidylserine + 2 H+ => Diisotetradecanoylphosphatidylethanolamine + CO2 | cytosol | 4.1.1.65 | MCX7950896.1 | -
anteisoheptadecanoyl-phosphatidylserine decarboxylase | Dianteisoheptadecanoylphosphatidylserine + 2 H+ => Dianteisoheptadecanoylphosphatidylethanolamine + CO2 | cytosol | 4.1.1.65 | MCX7950896.1 | -
Lysophospholipase L1 (2-acylglycerophosphoethanolamine, n-C18:0) (periplasm) | H2O + H+ + L-2-Lysophosphatidylethanolamine => Glycerophosphoethanolamine + ocdca | cytosol | 3.1.1.5 | MCX7951411.1 | -
isohexadecanoyl-UDP-glucosyltransferase (monoglucosyl) | UDP-glucose + 1,2-Diisohexadecanoyl-sn-glycerol <=> UDP + Monoglucosyl-1,2 diisohexadecanoylglycerol | cytosol | - | MCX7951012.1 | -
isohexadecanoyl-UDP-glucosyltransferase (diglucosyl) | Monoglucosyl-1,2 diisohexadecanoylglycerol + UDP-glucose <=> Diglucosyl-1,2 diisohexadecanoylglycerol + UDP | cytosol | - | MCX7951012.1 | -
palmitoyl-UDP-glucosyltransferase (monoglucosyl) | UDP-glucose + 1,2-Diacyl-sn-glycerol dihexadecanoyl <=> UDP + Monoglucosyl-1,2 dipalmitoylglycerol | cytosol | - | MCX7951012.1 | -
palmitoyl-UDP-glucosyltransferase (diglucosyl) | Monoglucosyl-1,2 dipalmitoylglycerol + UDP-glucose <=> Diglucosyl-1,2 dipalmitoylglycerol + UDP | cytosol | - | MCX7951012.1 | -
Phosphatidylserine decarboxylase (n-C14:1) | phosphatidylserine ditetradec-7-enoyl + 2 H+ => phosphatidylethanolamine ditetradec-7-enoyl + CO2 | cytosol | 4.1.1.65 | MCX7950896.1 | -
isohexadecanoyl-lipoteichoic acid synthesis (n=24), linked, N-acetylglucosamine substituted | Isohexadecanoyllipoteichoic acid (n=24), linked, unsubstituted + 24 UDP-N-acetylglucosamine <=> Isohexadecanoyllipoteichoic acid (n=24), linked, N-acetyl-D-glucosamine + 24 UDP | cytosol | 2.7.8.- | MCX7951456.1 | -
Lysophospholipase L2 (2-acylglycerophosphotidate, n-C14:1) | 2-tetradec-7-enoyl-sn-glycerol 3-phosphate + H2O => 2 H+ + Glycerol-3-phosphate + tetradecenoate | cytosol | 3.1.1.5 | MCX7951411.1 | -
murein D,D-endopeptidase (murein4px4px4p) (periplasm) | three disacharide linked murein units (tetrapeptide crosslinked tetrapeptide (A2pm->D-ala) & tetrapeptide corsslinked tetrapeptide (A2pm->D-ala)) (middle of chain) + H2O <=> three disacharide linked murein units (tetrapeptide crosslinked tetrapeptide (A2pm->D-ala), one uncrosslinked tetrapaptide) (middle of chain) | cytosol | - | MCX7951961.1 or MCX7951372.1 or MCX7950704.1 | -
diacylglycerol kinase (n-C12:0) | 1,2-Diacyl-sn-glycerol didodecanoyl + ATP => 1,2-didodecanoyl-sn-glycerol 3-phosphate + ADP | cytosol | 2.7.1.107 | MCX7950450.1 | -
6-phospho-beta-D-glucosyl-(1->4)-D-glucose 6-phosphoglucohydrolase | cellobiose 6-phoshate + H2O => D-Glucose + D-glucose-6-phosphate | cytosol | 3.2.1.86 | MCX7950452.1 or MCX7950401.1 | -
Undecaprenyl-diphospho-N-acetylmuramoyl-(N-acetylglucosamine)- | Undecaprenyl-diphospho-N-acetylmuramoyl--N-acetylglucosamine-L-ala-D-glu-meso-2-6-diaminopimeloyl-D-ala-D-ala + ATP + NH3 => Undecaprenyl-diphospho-N-acetylmuramoyl-(N-acetylglucosamine)-L-alanyl-D-glutaminyl-meso-2,6-diaminopimeloyl-D-alanyl-D-alanine + ADP + Phosphate + H+ | cytosol | 6.3.1.2 | MCX7951268.1 | -
Phosphatidylserine decarboxylase (n-C18:1) | phosphatidylserine dioctadec-11-enoyl + 2 H+ => phosphatidylethanolamine dioctadec-11-enoyl + CO2 | cytosol | 4.1.1.65 | MCX7950896.1 | -
isoheptadecanoyl-phosphatidylserine decarboxylase | Diisoheptadecanoylphosphatidylserine + 2 H+ => Diisoheptadecanoylphosphatidylethanolamine + CO2 | cytosol | 4.1.1.65 | MCX7950896.1 | -
isopentadecanoyl-UDP-glucosyltransferase (monoglucosyl) | UDP-glucose + 1,2-Diisopentadecanoyl-sn-glycerol <=> UDP + Monoglucosyl-1,2 diisopentadecanoylglycerol | cytosol | - | MCX7951012.1 | -
isopentadecanoyl-UDP-glucosyltransferase (diglucosyl) | Monoglucosyl-1,2 diisopentadecanoylglycerol + UDP-glucose <=> Diglucosyl-1,2 diisopentadecanoylglycerol + UDP | cytosol | - | MCX7951012.1 | -
myristoyl-UDP-glucosyltransferase (monoglucosyl) | 1,2-Diacyl-sn-glycerol ditetradecanoyl + UDP-glucose <=> UDP + Monoglucosyl-1,2 dimyristoylglycerol | cytosol | - | MCX7951012.1 | -
myristoyl-UDP-glucosyltransferase (diglucosyl) | Monoglucosyl-1,2 dimyristoylglycerol + UDP-glucose <=> Diglucosyl-1,2 dimyristoylglycerol + UDP | cytosol | - | MCX7951012.1 | -
hydrogen peroxide reductase (thioredoxin) | H2O2 + trdrd => 2 H2O + trdox | cytosol | 1.11.1.- | MCX7951807.1 | -
myristoyl-lipoteichoic acid synthesis (n=24), linked, N-acetylglucosamine substituted | Myristoyllipoteichoic acid (n=24), linked, unsubstituted + 24 UDP-N-acetylglucosamine <=> Myristoyllipoteichoic acid (n=24), linked, N-acetyl-D-glucosamine + 24 UDP | cytosol | 2.7.8.- | MCX7951456.1 | -
isotetradecanoyl-Diacylglycerol kinase | ATP + 1,2-Diisotetradecanoyl-sn-glycerol <=> 1,2-diisotetradecanoyl-sn-glycerol 3-phosphate + ADP | cytosol | 2.7.1.107 | MCX7950450.1 | -
isotetradecanoyl-lipoteichoic acid synthesis (n=24), linked, N-acetylglucosamine substituted | Isotetradecanoyllipoteichoic acid (n=24), linked, unsubstituted + 24 UDP-N-acetylglucosamine <=> Isotetradecanoyllipoteichoic acid (n=24), linked, N-acetyl-D-glucosamine + 24 UDP | cytosol | 2.7.8.- | MCX7951456.1 | -
diacylglycerol kinase (n-C14:0) | ATP + 1,2-Diacyl-sn-glycerol ditetradecanoyl => ADP + 1,2-ditetradecanoyl-sn-glycerol 3-phosphate | cytosol | 2.7.1.107 | MCX7950450.1 | -
(S)-2-Aceto-2-hydroxybutanoate pyruvate-lyase (carboxylating) | 2-Oxobutyrate + 2-Hydroxyethyl-ThPP <=> TPP + 2-Aceto-2-hydroxybutanoate | cytosol | 2.2.1.6 | MCX7951674.1 | -
diacylglycerol kinase (n-C16:1) | 1,2-Diacyl-sn-glycerol dihexadec-9-enoyl + ATP => 1,2-dihexadec-9-enoyl-sn-glycerol 3-phosphate + ADP | cytosol | 2.7.1.107 | MCX7950450.1 | -
rxn42230_c0 | Reduced-Flavoproteins + 2 Cbi(II) + 2 ATP <=> Oxidized-Flavoproteins + 3 H+ + 2 Triphosphate + 2 Adenosyl cobinamide | cytosol | 2.5.1.17 | MCX7952003.1 | -
rxn04132 | 5-Hydroxyisourate + H2O => CO2 + H+ + (R)-Allantoin | cytosol | - | - | -
rxn04133 | H2O + 5-Hydroxyisourate => Allantoin + CO2 + H+ | cytosol | - | - | -
RXN-13329 | Glyoxalate + NH3 => Iminoglycine + H2O | cytosol | - | - | -
rxn12008 | all-trans-Heptaprenyl diphosphate + Isopentenyldiphosphate => Farnesylfarnesylgeraniol + PPi + H+ | cytosol | 2.5.1.- | - | -
O-Succinylbenzoyl-CoA 1,4-dihydroxy-2-naphthoate-lyase | Succinylbenzoyl-CoA => CoA + 1-4-Dihydroxy-2-naphthoate | cytosol | 4.1.3.36 | - | -
TECA4S | 30 UDP-N-acetyl-D-galactosamine + H2O + 30 UDP-glucose => 30 UDP + 30 H+ + 30 UMP + tcam | cytosol | - | - | -
Uridine triphosphate:AMP phosphotransferase | AMP + UTP + H+ => ADP + UDP | cytosol | 2.7.4.10 | - | -
Biotin synthase | Dethiobiotin + H2O + ATP + 2 NAD + H2S => 2 NADH + PPi + AMP + 3 H+ + BIOT | cytosol | - | - | -
Adenosine 3',5'-bisphosphate 3'-phosphohydrolase | H2O + Adenosine 3-5-bisphosphate => Phosphate + AMP | cytosol | 3.1.3.7 | - | -
CDP-glycerol:poly(glycerophosphate) glycerophosphotransferase | 45 CDPglycerol + N-Acetyl-beta-D-mannosaminyl-1,4-N-acetyl-D- glucosaminyldiphosphoundecaprenol => 45 CMP + 45 H+ + Prenol-45n teichoic acid | cytosol | 2.7.8.12 | - | -
Poly(glycerol-phosphate) alpha-glucosyltransferase | Prenol-45n teichoic acid + 45 UDP-glucose => 45 UDP + Prenol-45n teichoic acid-glucose substituted | cytosol | 2.4.1.52 | - | -
uridine phosphorylase | Phosphate + Deoxyuridine => Uracil + Ribose 1-phosphate | cytosol | - | - | -
4-amino-2-methyl-5-phosphomethylpyrimidine synthetase | H2O + AIR => 2 Formate + 4 H+ + 4-Amino-5-phosphomethyl-2-methylpyrimidine | cytosol | - | - | -
NADH dehydrogenase (menaquinone-8 & 0 protons) | NADH + Menaquinone 8 + H+ => NAD + Menaquinol 8 | cytosol | 1.6.5.3 | MCX7951239.1 | -
fumarate reductase | Fumarate + Menaquinol 8 <=> Succinate + Menaquinone 8 | cytosol | 1.3.99.1 | MCX7950354.1 | -
fumarate reductase | Fumarate + 2-Demethylmenaquinol 8 <=> Succinate + 2-Demethylmenaquinone 8 | cytosol | 1.3.99.1 | MCX7950354.1 | -
quinone reductase | 2-Demethylmenaquinone 8 + NADH + H+ => 2-Demethylmenaquinol 8 + NAD | cytosol | 1.6.5.2, 1.6.5.3 | MCX7951239.1 | -
S-adenosylmethione:2-demethylmenaquinone methyltransferase | S-Adenosyl-L-methionine + 2-Demethylmenaquinone 8 => S-Adenosyl-homocysteine + H+ + Menaquinone 8 | cytosol | - | - | -
L-Lactate dehydrogenase (menaquinone) | L-Lactate + Menaquinone 8 => Pyruvate + Menaquinol 8 | cytosol | 1.1.2.3 | MCX7951975.1 | -